EMBL GEMs Porphyromonas somerae KA00683: Cofactor and Prosthetic Group Biosynthesis
Organism: Porphyromonas somerae KA00683
96 reactions and 76 genes.
The model file names no subsystems; reactions are grouped by the subsystem or pathway that their identifiers have in BiGG, VMH, KEGG or MetaCyc, so a group may be only a fragment of its pathway.

- Chorismate + L-Glutamine => 4-amino-4-deoxychorismate + L-Glutamate in the cytosol. 4-amino-4-deoxychorismate synthase (EC 2.6.1.85), encoded by WP_060935091.1 or (WP_060935063.1 and WP_060935091.1).
- 4-amino-4-deoxychorismate => 4-Aminobenzoate + H+ + Pyruvate in the cytosol. 4-aminobenzoate synthase (EC 4.1.3.38), encoded by WP_060935091.1 or WP_060935650.1.
- 4-Aminobenzoate + 6-hydroxymethyl-dihydropterin pyrophosphate => Dihydropteroate + Diphosphate in the cytosol. Dihydropteroate synthase (EC 2.5.1.15), no gene assigned.
- ATP + Dihydropteroate + L-Glutamate => ADP + 7,8-Dihydrofolate + H+ + Phosphate in the cytosol. Dihydrofolate synthase (EC 6.3.2.17), encoded by WP_060934714.1 or WP_060935801.1.
- 7,8-Dihydrofolate + H+ + Nicotinamide adenine dinucleotide phosphate - reduced <=> Nicotinamide adenine dinucleotide phosphate + 5,6,7,8-Tetrahydrofolate in the cytosol. Dihydrofolate reductase (EC 1.5.1.3), encoded by WP_082713201.1.
- Glyceraldehyde 3-phosphate + H+ + Pyruvate => CO2 + 1-deoxy-D-xylulose 5-phosphate in the cytosol. 1-deoxy-D-xylulose 5-phosphate synthase (EC 2.2.1.7), encoded by WP_060935892.1.
- 1-deoxy-D-xylulose 5-phosphate + H+ + Nicotinamide adenine dinucleotide phosphate - reduced => 2-C-methyl-D-erythritol 4-phosphate + Nicotinamide adenine dinucleotide phosphate in the cytosol. 1-deoxy-D-xylulose reductoisomerase (EC 1.1.1.267), encoded by WP_060934835.1.
- 2-C-methyl-D-erythritol 4-phosphate + CTP + H+ => 4-(cytidine 5'-diphospho)-2-C-methyl-D-erythritol + Diphosphate in the cytosol. 2-C-methyl-D-erythritol 4-phosphate cytidylyltransferase (EC 2.7.7.60), encoded by WP_060935420.1.
- 4-(cytidine 5'-diphospho)-2-C-methyl-D-erythritol + ATP => 2-phospho-4-(cytidine 5'-diphospho)-2-C-methyl-D-erythritol + ADP + H+ in the cytosol. 4-(cytidine 5'-diphospho)-2-C-methyl-D-erythritol kinase (EC 2.7.1.148), encoded by WP_060935710.1.
- 2-phospho-4-(cytidine 5'-diphospho)-2-C-methyl-D-erythritol => 2-C-methyl-D-erythritol 2,4-cyclodiphosphate + CMP in the cytosol. 2-C-methyl-D-erythritol 2,4-cyclodiphosphate synthase (EC 4.6.1.12), encoded by WP_060935268.1.
- 1-deoxy-D-xylulose 5-phosphate + Nicotinamide adenine dinucleotide + O-Phospho-4-hydroxy-L-threonine => CO2 + H+ + 2 H2O + Nicotinamide adenine dinucleotide - reduced + Pyridoxine 5'-phosphate + Phosphate in the cytosol. Pyridoxine 5'-phosphate synthase, encoded by WP_060936207.1 or (WP_060935972.1 and WP_060936207.1).
- O2 + Pyridoxine 5'-phosphate => Hydrogen peroxide + Pyridoxal 5'-phosphate in the cytosol. Pyridoxine 5'-phosphate oxidase (EC 1.4.3.5), encoded by WP_060935082.1.
- D-Alanine + Pyridoxal 5'-phosphate => Pyridoxamine 5'-phosphate + Pyruvate in the cytosol. D-alanine transaminase, encoded by WP_044114497.1.
- H2O + Pyridoxamine 5'-phosphate => Phosphate + Pyridoxamine in the cytosol. Hypothetical enyme (EC 3.1.3.74), no gene assigned.
- H2O + O2 + Pyridoxamine 5'-phosphate => Hydrogen peroxide + Ammonium + Pyridoxal 5'-phosphate in the cytosol. Pyridoxamine 5'-phosphate oxidase (EC 1.4.3.5), encoded by WP_060935082.1.
- L-Alanine + Pyridoxal 5'-phosphate => Pyridoxamine 5'-phosphate + Pyruvate in the cytosol. Alanine transaminase, encoded by WP_044114497.1.
- H2O + Pyridoxal 5'-phosphate => Phosphate + Pyridoxal in the cytosol. Pyridoxal 5-phosphate phosphatase (EC 3.1.3.74), encoded by WP_060935427.1.
- ATP + Pyridoxal => ADP + H+ + Pyridoxal 5'-phosphate in the cytosol. Pyridoxal kinase (EC 2.7.1.35), no gene assigned.
- H2O + Pyridoxine 5'-phosphate => Phosphate + Pyridoxine in the cytosol. Pyridoxine 5-phosphate phosphatase (EC 3.1.3.74), encoded by WP_060935427.1.
- ATP + Dehydroglycine + 1-deoxy-D-xylulose 5-phosphate + H+ + IscS with bound sulfur + Nicotinamide adenine dinucleotide phosphate - reduced => 4-Methyl-5-(2-phosphoethyl)-thiazole + AMP + CO2 + 2 H2O + IscS sulfur acceptor protein + Nicotinamide adenine dinucleotide phosphate + Diphosphate in the cytosol. Thiazole phosphate synthesis, no gene assigned.
- 2-Methyl-4-amino-5-hydroxymethylpyrimidine diphosphate + 4-Methyl-5-(2-phosphoethyl)-thiazole + H+ => Diphosphate + Thiamin monophosphate in the cytosol. Thiamine-phosphate diphosphorylase (EC 2.5.1.3), encoded by WP_060935112.1.
- ATP + Thiamin monophosphate => ADP + Thiamine diphosphate in the cytosol. Thiamine-phosphate kinase (EC 2.7.4.16), encoded by WP_060935285.1.
- L-Cysteine + IscS sulfur acceptor protein => L-Alanine + IscS with bound sulfur in the cytosol. ISC Cysteine desulfuration, no gene assigned.
- ATP + L-Glutamate + TRNA (Glu) => AMP + L-Glutamyl-tRNA(Glu) + Diphosphate in the cytosol. Glutamyl-tRNA synthetase (EC 6.1.1.24), encoded by WP_060935723.1.
- L-Glutamyl-tRNA(Glu) + H+ + Nicotinamide adenine dinucleotide phosphate - reduced => L-Glutamate 1-semialdehyde + Nicotinamide adenine dinucleotide phosphate + TRNA (Glu) in the cytosol. Glutamyl-tRNA reductase (EC 1.2.1.70), encoded by WP_060935805.1.
- L-Glutamate 1-semialdehyde <=> 5-Amino-4-oxopentanoate in the cytosol. Glutamate-1-semialdehyde aminotransferase (EC 5.4.3.8), encoded by WP_060935662.1.
- 2 5-Amino-4-oxopentanoate => H+ + 2 H2O + Porphobilinogen in the cytosol. Porphobilinogen synthase (EC 4.2.1.24), encoded by WP_044114881.1.
- H2O + 4 Porphobilinogen => Hydroxymethylbilane + 4 Ammonium in the cytosol. Hydroxymethylbilane synthase (EC 4.3.1.8), encoded by WP_060935804.1.
- Hydroxymethylbilane => H2O + Uroporphyrinogen III in the cytosol. Uroporphyrinogen-III synthase (EC 4.2.1.75), encoded by WP_060935803.1.
- 4 H+ + Uroporphyrinogen III => 4 CO2 + Coproporphyrinogen III in the cytosol. Uroporphyrinogen decarboxylase (uroporphyrinogen III) (EC 4.1.1.37), no gene assigned.
- Coproporphyrinogen III + 2 H+ + O2 => 2 CO2 + 2 H2O + Protoporphyrinogen IX in the cytosol. Coproporphyrinogen oxidase (O2 required) (EC 1.3.3.3), encoded by WP_060935067.1.
- 1.5 O2 + Protoporphyrinogen IX => 3 H2O + Protoporphyrin in the cytosol. Protoporphyrinogen oxidase (aerobic) (EC 1.3.3.4), encoded by WP_060935121.1.
- Fe2+ + Protoporphyrin => 2 H+ + Protoheme in the cytosol. Ferrochelatase (EC 4.99.1.1), encoded by WP_060935624.1.
- L-Glutamate + 2-Oxo-3-hydroxy-4-phosphobutanoate <=> 2-Oxoglutarate + O-Phospho-4-hydroxy-L-threonine in the cytosol. O-Phospho-4-hydroxy-L-threonine:2-oxoglutarate aminotransferase (EC 2.6.1.52), encoded by WP_060934793.1.
- 5-amino-1-(5-phospho-D-ribosyl)imidazole + H2O => 4-Amino-2-methyl-5-phosphomethylpyrimidine + 2 Formate + 4 H+ in the cytosol. 4-amino-2-methyl-5-phosphomethylpyrimidine synthetase, encoded by WP_060935113.1.
- 4-Amino-2-methyl-5-phosphomethylpyrimidine + ATP => 2-Methyl-4-amino-5-hydroxymethylpyrimidine diphosphate + ADP in the cytosol. Phosphomethylpyrimidine kinase (EC 2.7.4.7), no gene assigned.
- 5-amino-1-(5-phospho-D-ribosyl)imidazole + H2O + Nicotinamide adenine dinucleotide => 4-Amino-2-methyl-5-phosphomethylpyrimidine + 2 Formate + 3 H+ + Nicotinamide adenine dinucleotide - reduced in the cytosol. 4-amino-2-methyl-5-phosphomethylpyrimidine synthetase, encoded by WP_060935113.1.
- L-Aspartate + H+ => Beta-Alanine + CO2 in the cytosol. Aspartate 1-decarboxylase (EC 4.1.1.15), encoded by WP_009432887.1.
- Beta-Alanine + ATP + (R)-Pantoate => AMP + H+ + (R)-Pantothenate + Diphosphate in the cytosol. Pantothenate synthase (EC 6.3.2.1), encoded by WP_060935069.1.
- ATP + (R)-Pantothenate => D-4'-Phosphopantothenate + ADP + H+ in the cytosol. Pantothenate kinase (EC 2.7.1.33), encoded by WP_060935917.1 or WP_060936212.1.
- D-4'-Phosphopantothenate + CTP + L-Cysteine => N-((R)-4-Phosphopantothenoyl)-L-cysteine + CMP + H+ + Diphosphate in the cytosol. Phosphopantothenate-cysteine ligase (EC 6.3.2.5), encoded by WP_060935325.1.
- N-((R)-4-Phosphopantothenoyl)-L-cysteine + H+ => CO2 + Pantetheine 4'-phosphate in the cytosol. Phosphopantothenoylcysteine decarboxylase (EC 4.1.1.36), encoded by WP_060935325.1.
- ATP + H+ + Pantetheine 4'-phosphate => Dephospho-CoA + Diphosphate in the cytosol. Pantetheine-phosphate adenylyltransferase (EC 2.7.7.3), encoded by WP_044124120.1.
- ATP + Dephospho-CoA => ADP + Coenzyme A + H+ in the cytosol. Dephospho-CoA kinase (EC 2.7.1.24), encoded by WP_060935822.1.
- Dethiobiotin + 2 Sulfur <=> Biotin + Hydrogen sulfide in the cytosol. Biotin synthase (EC 2.8.1.6), no gene assigned.
- S-Adenosyl-L-methionine + Dethiobiotin + Sulfur => Biotin + 5'-Deoxyadenosine + H+ + L-Methionine in the cytosol. Biotin synthase (EC 2.8.1.6), encoded by WP_060935137.1.
- 5'-Deoxyadenosine + H2O => 5'-deoxyribose + Adenine in the cytosol. 5'-deoxyadenosine nuclosidase, no gene assigned.
- D-Ribulose 5-phosphate => 3,4-dihydroxy-2-butanone 4-phosphate + Formate + H+ in the cytosol. 3,4-Dihydroxy-2-butanone-4-phosphate synthase (EC 4.1.99.12), encoded by WP_060935775.1.
- 4-(1-D-Ribitylamino)-5-aminouracil + 3,4-dihydroxy-2-butanone 4-phosphate => 6,7-Dimethyl-8-(1-D-ribityl)lumazine + 2 H2O + Phosphate in the cytosol. Riboflavin synthase (EC 2.5.1.78), encoded by WP_009433081.1 and WP_060935492.1.
- 2 6,7-Dimethyl-8-(1-D-ribityl)lumazine => 4-(1-D-Ribitylamino)-5-aminouracil + Riboflavin in the cytosol. Riboflavin synthase (EC 2.5.1.9), encoded by WP_009433081.1 or WP_060935492.1 or (WP_009433081.1 and WP_060935492.1).
- ATP + Riboflavin => ADP + FMN + H+ in the cytosol. Riboflavin kinase (EC 2.7.1.26), encoded by WP_060934706.1.
- ATP + FMN + H+ => Flavin adenine dinucleotide oxidized + Diphosphate in the cytosol. FMN adenylyltransferase (EC 2.7.7.2), encoded by WP_060934706.1.
- H+ + 1-hydroxy-2-methyl-2-(E)-butenyl 4-diphosphate + Nicotinamide adenine dinucleotide - reduced => Dimethylallyl diphosphate + H2O + Nicotinamide adenine dinucleotide in the cytosol. 1-hydroxy-2-methyl-2-(E)-butenyl 4-diphosphate reductase (dmpp) (EC 1.17.1.2), encoded by WP_060934959.1 or WP_060935059.1.
- Dimethylallyl diphosphate + Isopentenyl diphosphate => Geranyl diphosphate + Diphosphate in the cytosol. Dimethylallyltranstransferase (EC 2.5.1.1), encoded by WP_060934729.1 or WP_060935164.1.
- Geranyl diphosphate + Isopentenyl diphosphate => Farnesyl diphosphate + Diphosphate in the cytosol. Geranyltranstransferase (EC 2.5.1.10), encoded by WP_060934729.1 or WP_060935164.1.
- Farnesyl diphosphate + 5 Isopentenyl diphosphate => All-trans-Octaprenyl diphosphate + 5 Diphosphate in the cytosol. Octaprenyl pyrophosphate synthase (EC 2.5.1.90), encoded by WP_060934729.1.
- 1,4-Dihydroxy-2-naphthoate + All-trans-Octaprenyl diphosphate => 2-Demethylmenaquinone 8 + CO2 + H+ + Diphosphate in the cytosol. 1,4-dihydroxy-2-naphthoate octaprenyltransferase, encoded by WP_060935099.1.
- 2-Demethylmenaquinone 8 + S-Adenosyl-L-methionine => S-Adenosyl-L-homocysteine + H+ + Menaquinone 8 in the cytosol. S-adenosylmethione:2-demethylmenaquinone methyltransferase, encoded by WP_060934984.1.
- 1,4-Dihydroxy-2-naphthoate + H+ + All-trans-Octaprenyl diphosphate => 2-Demethylmenaquinol 8 + CO2 + Diphosphate in the cytosol. 1,4-dihydroxy-2-naphthoate octaprenyltransferase (EC 2.5.1.74), encoded by WP_060935099.1.
- 2-Demethylmenaquinol 8 + S-Adenosyl-L-methionine => S-Adenosyl-L-homocysteine + H+ + Menaquinol 8 in the cytosol. S-adenosylmethione:2-demthylmenaquinole methyltransferase (menaquinone 8) (EC 2.1.1.163), encoded by WP_060934984.1.
- Farnesyl diphosphate + 8 Isopentenyl diphosphate => 8 Diphosphate + Undecaprenyl diphosphate in the cytosol. Undecaprenyl diphosphate synthase (EC 2.5.1, 2.5.1.31, 2.5.1.), encoded by WP_060935448.1.
- D-Erythrose 4-phosphate + H2O + Nicotinamide adenine dinucleotide <=> 4-Phospho-D-erythronate + 2 H+ + Nicotinamide adenine dinucleotide - reduced in the cytosol. Erythrose 4-phosphate dehydrogenase (EC 1.2.1.72), encoded by WP_060935700.1.
- 4-Phospho-D-erythronate + Nicotinamide adenine dinucleotide <=> H+ + Nicotinamide adenine dinucleotide - reduced + 2-Oxo-3-hydroxy-4-phosphobutanoate in the cytosol. Erythronate 4-phosphate (4per) dehydrogenase (EC 1.1.1.290), encoded by WP_060934792.1 or WP_060934982.1.
- ATP + GDP => AMP + H+ + Guanosine 3',5'-bis(diphosphate) in the cytosol. GDP diphosphokinase (EC 2.7.6.5), encoded by WP_060935813.1.
- H2O + Guanosine 3',5'-bis(diphosphate) => GDP + Diphosphate in the cytosol. Guanosine-3',5'-bis(diphosphate) 3'-diphosphatase (EC 3.1.7.2), encoded by WP_060935088.1 or WP_060935813.1.
- Oxidized glutathione + H+ + Nicotinamide adenine dinucleotide phosphate - reduced <=> 2 Reduced glutathione + Nicotinamide adenine dinucleotide phosphate in the cytosol. Glutathione oxidoreductase (EC 1.8.1.7), no gene assigned.
- GTP + H2O => 2-Amino-4-hydroxy-6-(erythro-1,2,3-trihydroxypropyl)dihydropteridine triphosphate + Formate + H+ in the cytosol. GTP cyclohydrolase I (EC 3.5.4.16), encoded by WP_009432540.1 or WP_082713166.1.
- 2-Amino-4-hydroxy-6-(erythro-1,2,3-trihydroxypropyl)dihydropteridine triphosphate + H2O => Dihydroneopterin monophosphate + H+ + Diphosphate in the cytosol. Dihydroneopterin triphosphate pyrophosphatase (EC 3.6.1.67), encoded by WP_082713196.1.
- Dihydroneopterin monophosphate + H2O => Dihydroneopterin + Phosphate in the cytosol. Dihydroneopterin monophosphate dephosphorylase (EC 3.6.1.-), encoded by WP_082713196.1.
- Dihydroneopterin <=> 6-hydroxymethyl dihydropterin + Glycolaldehyde in the cytosol. Dihydroneopterin aldolase reversible (EC 4.1.2.25), encoded by WP_082713140.1.
- 6-hydroxymethyl dihydropterin + ATP => 6-hydroxymethyl-dihydropterin pyrophosphate + AMP + H+ in the cytosol. 6-hydroxymethyl-dihydropterin pyrophosphokinase (EC 2.7.6.3), encoded by WP_060935040.1.
- GTP + 3 H2O => 2,5-Diamino-6-(ribosylamino)-4-(3H)-pyrimidinone 5'-phosphate + Formate + 2 H+ + Diphosphate in the cytosol. GTP cyclohydrolase II (25drapp) (EC 3.5.4.25), encoded by WP_060935775.1.
- 2,5-Diamino-6-(ribosylamino)-4-(3H)-pyrimidinone 5'-phosphate + H+ + H2O => 5-Amino-6-(5'-phosphoribosylamino)uracil + Ammonium in the cytosol. Diaminohydroxyphosphoribosylaminopryrimidine deaminase (25drapp) (EC 3.5.4.26), encoded by WP_060935122.1.
- 5-Amino-6-(5'-phosphoribosylamino)uracil + H+ + Nicotinamide adenine dinucleotide phosphate - reduced => 5-Amino-6-(5'-phosphoribitylamino)uracil + Nicotinamide adenine dinucleotide phosphate in the cytosol. 5-amino-6-(5-phosphoribosylamino)uracil reductase (EC 1.1.1.193), encoded by WP_060935122.1.
- 5-Amino-6-(5'-phosphoribitylamino)uracil + H2O => 4-(1-D-Ribitylamino)-5-aminouracil + Phosphate in the cytosol. Pyrimidine phosphatase (EC 3.1.3.-), no gene assigned.
- ATP + GTP => AMP + Guanosine 3'-diphosphate 5'-triphosphate + H+ in the cytosol. GTP diphosphokinase (EC 2.7.6.5), encoded by WP_060935813.1.
- Guanosine 3'-diphosphate 5'-triphosphate + H2O => GTP + Diphosphate in the cytosol. Guanosine 3'-diphosphate 5'-triphosphate 3'-diphosphatase (EC 3.1.7.2), encoded by WP_060935088.1 or WP_060935813.1.
- H+ + 1-hydroxy-2-methyl-2-(E)-butenyl 4-diphosphate + Nicotinamide adenine dinucleotide - reduced => H2O + Isopentenyl diphosphate + Nicotinamide adenine dinucleotide in the cytosol. 1-hydroxy-2-methyl-2-(E)-butenyl 4-diphosphate reductase (ipdp) (EC 1.17.1.2), encoded by WP_060934959.1 or WP_060935059.1.
- H+ + Octanoyl-ACP (n-C8:0ACP) => Acyl carrier protein + Octanoate (protein bound) in the cytosol. Lipoyl(octanoyl) transferase, encoded by WP_082713118.1.
- [4Fe-4S] iron-sulfur cluster + 2 S-Adenosyl-L-methionine + H+ + Nicotinamide adenine dinucleotide + Octanoate (protein bound) => [2Fe-2S] iron-sulfur cluster + 2 5'-Deoxyadenosine + 2 Fe2+ + Lipoate (protein bound) + 2 L-Methionine + Nicotinamide adenine dinucleotide - reduced in the cytosol. Lipoate synthase, encoded by WP_060934904.1.
- [2Fe-2S] iron-sulfur cluster + S-Adenosyl-L-methionine + Dethiobiotin => [2Fe-1S] desulfurated iron-sulfur cluster + Biotin + 5'-Deoxyadenosine + H+ + L-Methionine in the cytosol. Biotin synthase, encoded by WP_060935137.1.
- [2Fe-1S] desulfurated iron-sulfur cluster + ATP + H2O + SufBCD scaffold complex + SufSE with bound sulfur => ADP + 5 H+ + Phosphate + SufBCD with bound [2Fe-2S] cluster + SufSE sulfur acceptor complex in the cytosol. SUF [2Fe-2S] regeneration, encoded by WP_044115385.1 and WP_060934828.1 and WP_060935467.1 and WP_060935468.1 and WP_060935469.1.
- ATP + Flavin adenine dinucleotide reduced + 2 Fe2+ + H2O + SufBCD with bound [2Fe-2S] cluster + 2 SufSE with bound sulfur => ADP + Flavin adenine dinucleotide oxidized + 7 H+ + Phosphate + SufBCD with two bound [2Fe-2S] clusters + 2 SufSE sulfur acceptor complex in the cytosol. SUF [2Fe-2S] Synthesis II, no gene assigned.
- Flavin adenine dinucleotide reduced + 2 H+ + SufBCD with two bound [2Fe-2S] clusters => Flavin adenine dinucleotide oxidized + SufBCD with bound [4Fe-4S] cluster in the cytosol. SUF [4Fe-4S] Reduction, encoded by WP_060935467.1 and WP_060935468.1 and WP_060935469.1.
- 4 H+ + SufBCD with bound [4Fe-4S] cluster => [4Fe-4S] iron-sulfur cluster + SufBCD scaffold complex in the cytosol. SUF [4Fe-4S] Transfer, no gene assigned.
- L-Cysteine + SufSE sulfur acceptor complex => L-Alanine + SufSE with bound sulfur in the cytosol. SUF Cysteine desulfuration, encoded by WP_044115385.1 and WP_060934828.1.
- 3-Methyl-2-oxobutanoate + H2O + 5,10-Methylenetetrahydrofolate => 2-Dehydropantoate + 5,6,7,8-Tetrahydrofolate in the cytosol. 3-methyl-2-oxobutanoate hydroxymethyltransferase (EC 2.1.2.11), encoded by WP_060936123.1.
- 2-Dehydropantoate + H+ + Nicotinamide adenine dinucleotide phosphate - reduced => Nicotinamide adenine dinucleotide phosphate + (R)-Pantoate in the cytosol. 2-dehydropantoate 2-reductase (EC 1.1.1.169), encoded by WP_060934711.1.
- H2O + Nicotinamide adenine dinucleotide => AMP + 2 H+ + NMN in the cytosol. NAD diphosphatase (EC 3.6.1.9), encoded by WP_060935236.1 or WP_060935408.1.
- ATP + H+ + NMN => Nicotinamide adenine dinucleotide + Diphosphate in the cytosol. Nicotinamide-nucleotide adenylyltransferase (EC 2.7.7.18), encoded by WP_060935986.1.
- ATP + Nicotinamide adenine dinucleotide => ADP + H+ + Nicotinamide adenine dinucleotide phosphate in the cytosol. NAD kinase (EC 2.7.1.23), encoded by WP_060935973.1.
- ATP + Deamino-NAD+ + Ammonium => AMP + H+ + Nicotinamide adenine dinucleotide + Diphosphate in the cytosol. NAD synthase (nh3) (EC 6.3.1.5), encoded by WP_060935188.1.
- H2O + Nicotinamide => Nicotinate + Ammonium in the cytosol. Nicotinamidase (EC 3.5.1.19), encoded by WP_060934977.1.
- O-Succinylbenzoyl-CoA => Coenzyme A + 1,4-Dihydroxy-2-naphthoate in the cytosol. Naphthoate synthase (EC 4.1.3.36), no gene assigned.
- ATP + H+ + Octanoate (n-C8:0) => AMP + Octanoate (protein bound) + Diphosphate in the cytosol. Octanoate non-lipoylated apo domain ligase, encoded by WP_060935131.1.
- S-Adenosyl-L-methionine + Nicotinamide adenine dinucleotide phosphate - reduced + L-Tyrosine => P-Cresol + 5'-Deoxyadenosine + Dehydroglycine + H+ + L-Methionine + Nicotinamide adenine dinucleotide phosphate in the cytosol. Tyrosine lyase (EC 4.1.99.19), encoded by WP_060935111.1.